# Cardiolipin Biosynthesis CL(i-15:0/18:0/i-20:0/22:0) (PW242215)

Organism: Homo sapiens
Category: Metabolic

## Summary
Cardiolipin (CL) is an important component of the inner mitochondrial membrane where it constitutes about 20% of the total lipid composition. It is essential for the optimal function of numerous enzymes that are involved in mitochondrial energy metabolism (Wikipedia). Cardiolipin biosynthesis occurs mainly in the mitochondria, but there also exists an alternative synthesis route for CDP-diacylglycerol that takes place in the endoplasmic reticulum. This second route may supplement this pathway. All membrane-localized enzymes are coloured dark green in the image. First, dihydroxyacetone phosphate (or glycerone phosphate) from glycolysis is used by the cytosolic enzyme glycerol-3-phosphate dehydrogenase [NAD(+)] to synthesize sn-glycerol 3-phosphate. Second, the mitochondrial outer membrane enzyme glycerol-3-phosphate acyltransferase esterifies an acyl-group to the sn-1 position of sn-glycerol 3-phosphate to form 1-acyl-sn-glycerol 3-phosphate (lysophosphatidic acid or LPA). Third, the enzyme 1-acyl-sn-glycerol-3-phosphate acyltransferase converts LPA into phosphatidic acid (PA or 1,2-diacyl-sn-glycerol 3-phosphate) by esterifying an acyl-group to the sn-2 position of the glycerol backbone. PA is then transferred to the inner mitochondrial membrane to continue cardiolipin synthesis. Fourth, magnesium-dependent phosphatidate cytidylyltransferase catalyzes the conversion of PA into CDP-diacylglycerol. Fifth, CDP-diacylglycerol--glycerol-3-phosphate 3-phosphatidyltransferase synthesizes phosphatidylglycerophosphate (PGP). Sixth, phosphatidylglycerophosphatase and protein-tyrosine phosphatase dephosphorylates PGP to form phosphatidylglycerol (PG). Last, cardiolipin synthase catalyzes the synthesis of cardiolipin by transferring a phosphatidyl group from a second CDP-diacylglycerol to PG. It requires a divalent metal cation cofactor.

## Reactions among these elements
1. Dihydroxyacetone phosphate + NADH => Glycerol 3-phosphate + NAD; catalyst: Glycerol-3-phosphate dehydrogenase [NAD(+)], cytoplasmic (GPD1)
2. Isopentadecanoyl-CoA + Glycerol 3-phosphate => Coenzyme A + LysoPA(i-15:0/0:0); catalyst: Glycerol-3-phosphate acyltransferase

## Proteins
Glycerol-3-phosphate dehydrogenase [NAD(+)], cytoplasmic (GPD1, P21695); 1-Acyl-sn-glycerol-3-phosphate acyltransferase epsilon (AGPAT5, Q9NUQ2); Phosphatidate cytidylyltransferase 2 (CDS2, O95674); CDP-diacylglycerol--glycerol-3-phosphate 3-phosphatidyltransferase, mitochondrial (PGS1, Q32NB8); Phosphatidylglycerophosphatase and protein-tyrosine phosphatase 1 (PTPMT1, Q8WUK0); Cardiolipin synthase (CRLS1, Q9UJA2); Glycerol-3-phosphate acyltransferase

## Genes in the diagram
GPAM

## Metabolites
Coenzyme A; Cytidine monophosphate; Cytidine triphosphate; Dihydroxyacetone phosphate; Glycerol 3-phosphate; Hydrogen Ion; Isopentadecanoyl-CoA; LysoPA(i-15:0/0:0); NAD; NADH; PA(i-15:0/18:0); PG(16:0/16:0); Phosphate; Pyrophosphate; Stearoyl-CoA; Water

## References
PMID 16678169, PMID 21173190, PMID 22409430, PMID 18238778